Histidine metabolism - Salmonella enterica subsp. enterica serovar Agona 24249
KEGG pathway sens00340
Organism: Salmonella enterica subsp. enterica serovar Agona 24249 (Prokaryotes > Bacteria > Enterobacteria > Salmonella)
The steps and any description are KEGG's general ones. This genome's genes are matched to them by orthology.
Class: Metabolism > Amino acid metabolism

Histidine biosynthesis, PRPP => histidine (module M00026, complete in this genome)
Step 1: 5-Phospho-alpha-D-ribose 1-diphosphate <=> 1-(5-Phospho-D-ribosyl)-ATP. 1-(5-Phospho-D-ribosyl)-ATP + Diphosphate <=> ATP + 5-Phospho-alpha-D-ribose 1-diphosphate (R01071, EC 2.4.2.17). Catalysed by ATP phosphoribosyltransferase: hisG (Q786_10225).
Step 2: 1-(5-Phospho-D-ribosyl)-ATP => Phosphoribosyl-AMP. 1-(5-Phospho-D-ribosyl)-ATP + H2O <=> Phosphoribosyl-AMP + Diphosphate (R04035, EC 3.6.1.31). Catalysed by phosphoribosyl-AMP cyclohydrolase / phosphoribosyl-ATP pyrophosphohydrolase: Q786_10260.
Step 3: Phosphoribosyl-AMP => 5-(5-Phospho-D-ribosylaminoformimino)-1-(5-phosphoribosyl)-imidazole-4-carboxamide. Phosphoribosyl-AMP + H2O <=> 5-(5-Phospho-D-ribosylaminoformimino)-1-(5-phosphoribosyl)-imidazole-4-carboxamide (R04037, EC 3.5.4.19). Catalysed by phosphoribosyl-AMP cyclohydrolase / phosphoribosyl-ATP pyrophosphohydrolase: Q786_10260.
Step 4: 5-(5-Phospho-D-ribosylaminoformimino)-1-(5-phosphoribosyl)-imidazole-4-carboxamide <=> N-(5'-Phospho-D-1'-ribulosylformimino)-5-amino-1-(5''-phospho-D-ribosyl)-4-imidazolecarboxamide (R04640, EC 5.3.1.16). Catalysed by phosphoribosylformimino-5-aminoimidazole carboxamide ribotide isomerase: Q786_10250.
Step 5: N-(5'-Phospho-D-1'-ribulosylformimino)-5-amino-1-(5''-phospho-D-ribosyl)-4-imidazolecarboxamide => D-erythro-1-(Imidazol-4-yl)glycerol 3-phosphate. N-(5'-Phospho-D-1'-ribulosylformimino)-5-amino-1-(5''-phospho-D-ribosyl)-4-imidazolecarboxamide + L-Glutamine <=> D-erythro-1-(Imidazol-4-yl)glycerol 3-phosphate + 1-(5'-Phosphoribosyl)-5-amino-4-imidazolecarboxamide + L-Glutamate (R04558, EC 4.3.2.10). Catalysed by imidazole glycerol-phosphate synthase subunit HisF: Q786_10255; imidazole glycerol-phosphate synthase subunit HisH: hisH (Q786_10245).
Step 6: D-erythro-1-(Imidazol-4-yl)glycerol 3-phosphate => 3-(Imidazol-4-yl)-2-oxopropyl phosphate. D-erythro-1-(Imidazol-4-yl)glycerol 3-phosphate <=> 3-(Imidazol-4-yl)-2-oxopropyl phosphate + H2O (R03457, EC 4.2.1.19). Catalysed by imidazoleglycerol-phosphate dehydratase / histidinol-phosphatase: Q786_10240.
Step 7: 3-(Imidazol-4-yl)-2-oxopropyl phosphate <=> L-Histidinol phosphate. L-Histidinol phosphate + 2-Oxoglutarate <=> 3-(Imidazol-4-yl)-2-oxopropyl phosphate + L-Glutamate (R03243, EC 2.6.1.9). Catalysed by histidinol-phosphate aminotransferase: Q786_10235.
Step 8: L-Histidinol phosphate => L-Histidinol. L-Histidinol phosphate + H2O <=> L-Histidinol + Orthophosphate (R03013, EC 3.1.3.15). Catalysed by imidazoleglycerol-phosphate dehydratase / histidinol-phosphatase: Q786_10240.
Step 9: L-Histidinol => L-Histidinal. L-Histidinol + NAD+ <=> L-Histidinal + NADH + H+ (R03012, EC 1.1.1.23). Catalysed by histidinol dehydrogenase: hisD (Q786_10230).
Step 10: L-Histidinal => L-Histidine. L-Histidinal + H2O + NAD+ <=> L-Histidine + NADH + H+ (R01163, EC 1.1.1.23). Catalysed by histidinol dehydrogenase: hisD.

Histidine degradation, histidine => N-formiminoglutamate => glutamate (module M00045, complete in this genome)
Step 1: L-Histidine => Urocanate. L-Histidine <=> Urocanate + Ammonia (R01168, EC 4.3.1.3). Catalysed by histidine ammonia-lyase: Q786_03840.
Step 2: Urocanate => 4-Imidazolone-5-propanoate. 4-Imidazolone-5-propanoate <=> Urocanate + H2O (R02914, EC 4.2.1.49). Catalysed by urocanate hydratase: Q786_03835.
Step 3: 4-Imidazolone-5-propanoate => N-Formimino-L-glutamate. 4-Imidazolone-5-propanoate + H2O <=> N-Formimino-L-glutamate (R02288, EC 3.5.2.7). Catalysed by imidazolonepropionase: Q786_03820.
Step 4: N-Formimino-L-glutamate => N-Formyl-L-glutamate. Reaction R02286. No gene is listed for this step.
Step 5: N-Formyl-L-glutamate => L-Glutamate. Reaction R00525. No gene is listed for this step.
Alternative to steps 4-5: N-Formimino-L-glutamate => L-Glutamate. N-Formimino-L-glutamate + H2O <=> L-Glutamate + Formamide (R02285, EC 3.5.3.8). Catalysed by formiminoglutamase: Q786_03825.

Modules complete in this genome
Histidine biosynthesis, PRPP => histidine (M00026)
Histidine degradation, histidine => N-formiminoglutamate => glutamate (M00045)
